Transport Outer Membrane Porin in an organism or community that the file does not name
Subsystem of 123 (SBRG/bigg_models), a genome-scale metabolic model of an organism or community that the file does not name. It holds 21 reactions and 6 genes.

1. Deoxyribose transport via diffusion extracellular to periplasm
   2-Deoxy-D-ribose [extracellular] ⇌ 2-Deoxy-D-ribose [periplasm]
   Genes: EC55989_0265 or EC55989_1512 or EC55989_2470

2. 3 Phospho D glycerate transport via diffusion extracellular to periplasm
   3-Phospho-D-glycerate [extracellular] ⇌ 3-Phospho-D-glycerate [periplasm]
   Genes: EC55989_0265 or EC55989_1512 or EC55989_2470

3. Salmochelin SX via diffusion extracellular to periplasm
   Salmochelin-SX [extracellular] ⇌ Salmochelin-SX [periplasm]
   Genes: EC55989_0265 or EC55989_1512 or EC55989_2470

4. Citrate transport via diffusion extracellular to periplasm
   Isocitrate [extracellular] ⇌ Isocitrate [periplasm]
   Genes: EC55989_0265 or EC55989_1512 or EC55989_2470

5. L cystine transport via diffusion extracellular to periplasm
   L-Cystine [extracellular] ⇌ L-Cystine [periplasm]
   Genes: EC55989_0265 or EC55989_1512 or EC55989_2470

6. Oxaloacetate transport via diffusion extracellular to periplasm, EC 5.3.2.2
   Oxaloacetate [extracellular] ⇌ Oxaloacetate [periplasm]
   Genes: EC55989_1512 or EC55989_0265 or EC55989_2470

7. Tetrathionate transport via diffusion extracellular to periplasm
   Tetrathionate [extracellular] ⇌ Tetrathionate [periplasm]
   Genes: EC55989_0265 or EC55989_1512 or EC55989_2470

8. D Tagatose transport via diffusion extracellular to periplasm
   D-Tagatose [extracellular] ⇌ D-Tagatose [periplasm]
   Genes: EC55989_0265 or EC55989_1512 or EC55989_2470

9. Cisaconitat transport via diffusion extracellular to periplasm
   cis-Aconitate [extracellular] ⇌ cis-Aconitate [periplasm]
   Genes: EC55989_0265 or EC55989_1512 or EC55989_2470

10. Aminoimidazole riboside transport via diffusion extracellular to periplasm
   Aminoimidazole-riboside [extracellular] ⇌ Aminoimidazole-riboside [periplasm]
   Genes: EC55989_0265 or EC55989_1512 or EC55989_2470

11. AEP transport via diffusion extracellular to periplasm
   2-Aminoethylphosphonate [extracellular] ⇌ 2-Aminoethylphosphonate [periplasm]
   Genes: EC55989_0265 or EC55989_1512 or EC55989_2470

12. D Glycerate 2 phosphate transport via diffusion extracellular to periplasm
   D-Glycerate-2-phosphate [extracellular] ⇌ D-Glycerate-2-phosphate [periplasm]
   Genes: EC55989_0265 or EC55989_1512 or EC55989_2470

13. Formamide transport via diffusion extracellular to periplasm
   Formamide [extracellular] ⇌ Formamide [periplasm]
   Genes: EC55989_0265 or EC55989_1512 or EC55989_2470

14. Cellobiose transport transport via diffusion extracellular to periplasm
   cellobiose [extracellular] ⇌ Cellobiose [periplasm]
   Genes: EC55989_0265 or EC55989_0978 or EC55989_1512 or EC55989_2470

15. Cellobiose transport via permease
   Cellobiose [periplasm] → Cellobiose [cytosol]
   Genes: EC55989_1669

16. Raffinose transport transport via diffusion extracellular to periplasm
   Raffinose [extracellular] ⇌ Raffinose [periplasm]
   Genes: EC55989_0265 or EC55989_0978 or EC55989_1512 or EC55989_2470

17. 3 hydroxyphenylacetic acid transport via diffusion extracellular to periplasm
   3 Hydroxyphenylacetic acid [extracellular] ⇌ 3 Hydroxyphenylacetic acid [periplasm]
   Genes: EC55989_0265 or EC55989_0978 or EC55989_1512 or EC55989_2470

18. D Galactosamine transport transport via diffusion extracellular to periplasm
   D Galactosamine [extracellular] ⇌ D Galactosamine [periplasm]
   Genes: EC55989_0265 or EC55989_0978 or EC55989_1512 or EC55989_2470

19. Salicin transport transport via diffusion extracellular to periplasm
   Salicin [extracellular] ⇌ Salicin [periplasm]
   Genes: EC55989_0265 or EC55989_0978 or EC55989_1512 or EC55989_2470

20. Salicin transport via permease
   Salicin [periplasm] → Salicin [cytosol]
   Genes: EC55989_1669

21. Sucrose transport via permease
   Sucrose [periplasm] → Sucrose [cytosol]
   Genes: EC55989_2654

Genes: EC55989_0265, EC55989_1512, EC55989_2470, EC55989_0978, EC55989_2654, EC55989_1669